Pathway: Biosynthesis of amino acids - Enterococcus faecalis Symbioflor 1
KEGG pathway efs01230
Organism: Enterococcus faecalis Symbioflor 1 (Prokaryotes > Bacteria > Bacilli > Enterococcus)
Genes are placed on KEGG's reference pathway by orthology. The organism may not use every step.
Class: Pathway map

Lysine biosynthesis, acetyl-DAP pathway, aspartate => lysine (module M00525, complete in this genome)
Step 1: L-Aspartate => 4-Phospho-L-aspartate. ATP + L-Aspartate <=> ADP + 4-Phospho-L-aspartate (R00480, EC 2.7.2.4). Catalysed by aspartate kinase: EFS1_0253.
Step 2: 4-Phospho-L-aspartate => L-Aspartate 4-semialdehyde. L-Aspartate 4-semialdehyde + Orthophosphate + NADP+ <=> 4-Phospho-L-aspartate + NADPH + H+ (R02291, EC 1.2.1.11). Catalysed by aspartate-semialdehyde dehydrogenase: asd (EFS1_1008).
Step 3: L-Aspartate 4-semialdehyde => (2S,4S)-4-Hydroxy-2,3,4,5-tetrahydrodipicolinate. L-Aspartate 4-semialdehyde + Pyruvate <=> (2S,4S)-4-Hydroxy-2,3,4,5-tetrahydrodipicolinate + H2O (R10147, EC 4.3.3.7). Catalysed by 4-hydroxy-tetrahydrodipicolinate synthase: dapA (EFS1_1009).
Step 4: (2S,4S)-4-Hydroxy-2,3,4,5-tetrahydrodipicolinate => 2,3,4,5-Tetrahydrodipicolinate. 2,3,4,5-Tetrahydrodipicolinate + NAD+ + H2O <=> (2S,4S)-4-Hydroxy-2,3,4,5-tetrahydrodipicolinate + NADH + H+ (R04198, EC 1.17.1.8). Catalysed by 4-hydroxy-tetrahydrodipicolinate reductase: dapB (EFS1_1313). Alternatively: 2,3,4,5-Tetrahydrodipicolinate + NADP+ + H2O <=> (2S,4S)-4-Hydroxy-2,3,4,5-tetrahydrodipicolinate + NADPH + H+ (R04199, EC 1.17.1.8). Catalysed by 4-hydroxy-tetrahydrodipicolinate reductase: dapB.
Step 5: 2,3,4,5-Tetrahydrodipicolinate => N-Acetyl-L-2-amino-6-oxopimelate. 2,3,4,5-Tetrahydrodipicolinate + Acetyl-CoA + H2O <=> N-Acetyl-L-2-amino-6-oxopimelate + CoA (R04364, EC 2.3.1.89). Catalysed by tetrahydrodipicolinate N-acetyltransferase: dapD (EFS1_0961).
Step 6: N-Acetyl-L-2-amino-6-oxopimelate => N6-Acetyl-LL-2,6-diaminoheptanedioate. N6-Acetyl-LL-2,6-diaminoheptanedioate + 2-Oxoglutarate <=> N-Acetyl-L-2-amino-6-oxopimelate + L-Glutamate (R04467, EC 2.6.1.-). Catalysed by aminotransferase: EFS1_1461.
Step 7: N6-Acetyl-LL-2,6-diaminoheptanedioate => LL-2,6-Diaminoheptanedioate. N6-Acetyl-LL-2,6-diaminoheptanedioate + H2O <=> Acetate + LL-2,6-Diaminoheptanedioate (R02733, EC 3.5.1.47). Catalysed by N-acetyldiaminopimelate deacetylase: EFS1_0962.
Step 8: LL-2,6-Diaminoheptanedioate <=> meso-2,6-Diaminoheptanedioate (R02735, EC 5.1.1.7). Catalysed by diaminopimelate epimerase: dapF (EFS1_0344).
Step 9: meso-2,6-Diaminoheptanedioate => L-Lysine. meso-2,6-Diaminoheptanedioate <=> L-Lysine + CO2 (R00451, EC 4.1.1.20). Catalysed by diaminopimelate decarboxylase: EFS1_1258.

Glycolysis, core module involving three-carbon compounds (module M00002, complete in this genome)
Step 1: Glycerone phosphate <=> D-Glyceraldehyde 3-phosphate. D-Glyceraldehyde 3-phosphate <=> Glycerone phosphate (R01015, EC 5.3.1.1). Catalysed by triosephosphate isomerase (TIM): tpi (EFS1_1685).
Step 2: D-Glyceraldehyde 3-phosphate <=> 3-Phospho-D-glyceroyl phosphate. D-Glyceraldehyde 3-phosphate + Orthophosphate + NAD+ <=> 3-Phospho-D-glyceroyl phosphate + NADH + H+ (R01061, EC 1.2.1.12). Catalysed by glyceraldehyde 3-phosphate dehydrogenase (phosphorylating): EFS1_1283, gap (EFS1_1687).
Step 3: 3-Phospho-D-glyceroyl phosphate <=> 3-Phospho-D-glycerate. ATP + 3-Phospho-D-glycerate <=> ADP + 3-Phospho-D-glyceroyl phosphate (R01512, EC 2.7.2.3). Catalysed by phosphoglycerate kinase: pgk (EFS1_1686).
Step 4: 3-Phospho-D-glycerate <=> 2-Phospho-D-glycerate. 2-Phospho-D-glycerate <=> 3-Phospho-D-glycerate (R01518, EC 5.4.2.11). Catalysed by 2,3-bisphosphoglycerate-dependent phosphoglycerate mutase: gpm (EFS1_0138), EFS1_0468.
Step 5: 2-Phospho-D-glycerate <=> Phosphoenolpyruvate. 2-Phospho-D-glycerate <=> Phosphoenolpyruvate + H2O (R00658, EC 4.2.1.11). Catalysed by enolase 1/2/3: eno (EFS1_1684).
Step 6: Phosphoenolpyruvate => Pyruvate. ATP + Pyruvate <=> ADP + Phosphoenolpyruvate (R00200, EC 2.7.1.40). Catalysed by pyruvate kinase: pykA (EFS1_0874).

Threonine biosynthesis, aspartate => homoserine => threonine (module M00018, complete in this genome)
Step 1: L-Aspartate => 4-Phospho-L-aspartate. Reaction R00480 (EFS1_0253), as in step 1 of module M00525.
Step 2: 4-Phospho-L-aspartate => L-Aspartate 4-semialdehyde. Reaction R02291 (asd), as in step 2 of module M00525.
Step 3: L-Aspartate 4-semialdehyde => L-Homoserine. L-Homoserine + NAD+ <=> L-Aspartate 4-semialdehyde + NADH + H+ (R01773, EC 1.1.1.3). Catalysed by homoserine dehydrogenase: hom (EFS1_1947). Alternatively: L-Homoserine + NADP+ <=> L-Aspartate 4-semialdehyde + NADPH + H+ (R01775, EC 1.1.1.3). Catalysed by homoserine dehydrogenase: hom.
Step 4: L-Homoserine => O-Phospho-L-homoserine. ATP + L-Homoserine <=> ADP + O-Phospho-L-homoserine (R01771, EC 2.7.1.39). Catalysed by homoserine kinase: thrB (EFS1_1945).
Step 5: O-Phospho-L-homoserine => L-Threonine. O-Phospho-L-homoserine + H2O <=> L-Threonine + Orthophosphate (R01466, EC 4.2.3.1). Catalysed by threonine synthase: thrC (EFS1_1946).

Proline biosynthesis, glutamate => proline (module M00015, complete in this genome)
Step 1: L-Glutamate => L-Glutamyl 5-phosphate. ATP + L-Glutamate <=> ADP + L-Glutamyl 5-phosphate (R00239, EC 2.7.2.11). Catalysed by glutamate 5-kinase: proB (EFS1_0039).
Step 2: L-Glutamyl 5-phosphate => L-Glutamate 5-semialdehyde. L-Glutamate 5-semialdehyde + Orthophosphate + NADP+ <=> L-Glutamyl 5-phosphate + NADPH + H+ (R03313, EC 1.2.1.41). Catalysed by glutamate-5-semialdehyde dehydrogenase: proA (EFS1_0038).
Step 3: L-Glutamate 5-semialdehyde => (S)-1-Pyrroline-5-carboxylate. L-Glutamate 5-semialdehyde <=> (S)-1-Pyrroline-5-carboxylate + H2O (R03314). Non-enzymatic.
Step 4: (S)-1-Pyrroline-5-carboxylate => L-Proline. L-Proline + NADP+ <=> (S)-1-Pyrroline-5-carboxylate + NADPH + H+ (R01251, EC 1.5.1.2). Catalysed by pyrroline-5-carboxylate reductase: proC-1 (EFS1_0784), proC-2 (EFS1_1949).

Cysteine biosynthesis, serine => cysteine (module M00021, complete in this genome)
Step 1: L-Serine => O-Acetyl-L-serine. L-Serine + Acetyl-CoA <=> O-Acetyl-L-serine + CoA (R00586, EC 2.3.1.30). Catalysed by serine O-acetyltransferase: cysE (EFS1_0045).
Step 2: O-Acetyl-L-serine + Hydrogen sulfide => L-Cysteine. O-Acetyl-L-serine + Hydrogen sulfide <=> L-Cysteine + Acetate (R00897, EC 2.5.1.47). Catalysed by cysteine synthase: cysM-1 (EFS1_0230), cysM-2 (EFS1_1340).

Shikimate pathway, phosphoenolpyruvate + erythrose-4P => chorismate (module M00022, partly present)
Step 1: Phosphoenolpyruvate + D-Erythrose 4-phosphate => 2-Dehydro-3-deoxy-D-arabino-heptonate 7-phosphate. Phosphoenolpyruvate + D-Erythrose 4-phosphate + H2O <=> 2-Dehydro-3-deoxy-D-arabino-heptonate 7-phosphate + Orthophosphate (R01826, EC 2.5.1.54). Catalysed by 3-deoxy-7-phosphoheptulonate synthase: aroF (EFS1_1318).
Step 2: 2-Dehydro-3-deoxy-D-arabino-heptonate 7-phosphate => 3-Dehydroquinate. 2-Dehydro-3-deoxy-D-arabino-heptonate 7-phosphate <=> 3-Dehydroquinate + Orthophosphate (R03083, EC 4.2.3.4). Catalysed by 3-dehydroquinate synthase: aroB (EFS1_1319).
Step 3: 3-Dehydroquinate => 3-Dehydroshikimate. 3-Dehydroquinate <=> 3-Dehydroshikimate + H2O (R03084, EC 4.2.1.10). Catalysed by 3-dehydroquinate dehydratase I: aroD (EFS1_1485).
Step 4: 3-Dehydroshikimate => Shikimate. Reaction R02413. No gene is listed for this step.
Step 5: Shikimate => Shikimate 3-phosphate. ATP + Shikimate <=> ADP + Shikimate 3-phosphate (R02412, EC 2.7.1.71). Catalysed by shikimate kinase: aroK (EFS1_1323).
Step 6: Shikimate 3-phosphate => 5-O-(1-Carboxyvinyl)-3-phosphoshikimate. Phosphoenolpyruvate + Shikimate 3-phosphate <=> Orthophosphate + 5-O-(1-Carboxyvinyl)-3-phosphoshikimate (R03460, EC 2.5.1.19). Catalysed by 3-phosphoshikimate 1-carboxyvinyltransferase: aroA (EFS1_1322).
Step 7: 5-O-(1-Carboxyvinyl)-3-phosphoshikimate => Chorismate. 5-O-(1-Carboxyvinyl)-3-phosphoshikimate <=> Chorismate + Orthophosphate (R01714, EC 4.2.3.5). Catalysed by chorismate synthase: aroC (EFS1_1320).

Pentose phosphate pathway, non-oxidative phase, fructose-6P => ribose-5P (module M00007, partly present)
Step 1: D-Fructose 6-phosphate + D-Glyceraldehyde 3-phosphate <=> D-Erythrose 4-phosphate + D-Xylulose 5-phosphate (R01067, EC 2.2.1.1). Catalysed by transketolase: tkt (EFS1_1337).
Step 2: D-Erythrose 4-phosphate + D-Fructose 6-phosphate <=> Sedoheptulose 7-phosphate + D-Glyceraldehyde 3-phosphate. Reaction R08575. No gene is listed for this step.
Step 3: Sedoheptulose 7-phosphate + D-Glyceraldehyde 3-phosphate <=> D-Ribose 5-phosphate + D-Xylulose 5-phosphate (R01641, EC 2.2.1.1). Catalysed by transketolase: tkt.
Step 4: D-Xylulose 5-phosphate <=> D-Ribulose 5-phosphate. D-Ribulose 5-phosphate <=> D-Xylulose 5-phosphate (R01529, EC 5.1.3.1). Catalysed by ribulose-phosphate 3-epimerase: rpe (EFS1_2547).
Step 5: D-Ribulose 5-phosphate <=> D-Ribose 5-phosphate. D-Ribose 5-phosphate <=> D-Ribulose 5-phosphate (R01056, EC 5.3.1.6). Catalysed by ribose 5-phosphate isomerase A: rpiA (EFS1_0140).

Cysteine biosynthesis, methionine => cysteine (module M00609, partly present)
Step 1: L-Methionine => S-Adenosyl-L-methionine. Orthophosphate + Diphosphate + S-Adenosyl-L-methionine <=> ATP + L-Methionine + H2O (R00177, EC 2.5.1.6). Catalysed by S-adenosylmethionine synthetase: metK (EFS1_0625).
Step 2: S-Adenosyl-L-methionine => S-Adenosyl-L-homocysteine. Reaction R10404. No gene is listed for this step.
Step 3: S-Adenosyl-L-homocysteine => S-Ribosyl-L-homocysteine. S-Adenosyl-L-homocysteine + H2O <=> S-Ribosyl-L-homocysteine + Adenine (R00194, EC 3.2.2.9). Catalysed by adenosylhomocysteine nucleosidase: EFS1_0858, EFS1_2164.
Step 4: S-Ribosyl-L-homocysteine => L-Homocysteine. S-Ribosyl-L-homocysteine <=> (S)-4,5-Dihydroxypentane-2,3-dione + L-Homocysteine (R01291, EC 4.4.1.21). Catalysed by S-ribosylhomocysteine lyase: EFS1_1005.
Step 5: L-Homocysteine => L-Cystathionine. Reaction R10305. No gene is listed for this step.
Step 6: L-Cystathionine => L-Cysteine. Reaction R01001. No gene is listed for this step.

Formaldehyde assimilation, ribulose monophosphate pathway (module M00345, partly present)
Step 1: D-Ribulose 5-phosphate + Formaldehyde <=> D-arabino-Hex-3-ulose 6-phosphate. Reaction R05338. No gene is listed for this step.
Step 2: D-arabino-Hex-3-ulose 6-phosphate <=> D-Fructose 6-phosphate. Reaction R05339. No gene is listed for this step.
Step 3: D-Fructose 6-phosphate <=> D-Fructose 1,6-bisphosphate. ATP + D-Fructose 6-phosphate <=> ADP + D-Fructose 1,6-bisphosphate (R00756, EC 2.7.1.11). Catalysed by 6-phosphofructokinase 1: pfkA (EFS1_0873).
Step 4: D-Fructose 1,6-bisphosphate <=> D-Glyceraldehyde 3-phosphate. D-Fructose 1,6-bisphosphate <=> Glycerone phosphate + D-Glyceraldehyde 3-phosphate (R01068, EC 4.1.2.13). Catalysed by fructose-bisphosphate aldolase, class II: fba (EFS1_0995).

Further reactions
* Pyruvate => (S)-2-Acetolactate. (S)-2-Acetolactate + CO2 <=> 2 Pyruvate (R00226, EC 2.2.1.6). Catalysed by acetolactate synthase I/II/III large subunit: alsS (EFS1_1037).
* 3-Methyl-2-oxobutanoic acid <=> L-Valine. L-Valine + 2-Oxoglutarate <=> 3-Methyl-2-oxobutanoic acid + L-Glutamate (R01214, EC 2.6.1.42). Catalysed by branched-chain amino acid aminotransferase: ilvE (EFS1_1603).
* 2-Oxobutanoate => (S)-2-Aceto-2-hydroxybutanoate. Pyruvate + 2-Oxobutanoate <=> (S)-2-Aceto-2-hydroxybutanoate + CO2 (R08648, EC 2.2.1.6). Catalysed by acetolactate synthase I/II/III large subunit: alsS.
* (S)-3-Methyl-2-oxopentanoic acid <=> L-Isoleucine. L-Isoleucine + 2-Oxoglutarate <=> (S)-3-Methyl-2-oxopentanoic acid + L-Glutamate (R02199, EC 2.6.1.42). Catalysed by branched-chain amino acid aminotransferase: ilvE.
* N-Succinyl-LL-2,6-diaminoheptanedioate => LL-2,6-Diaminoheptanedioate. N-Succinyl-LL-2,6-diaminoheptanedioate + H2O <=> Succinate + LL-2,6-Diaminoheptanedioate (R02734, EC 3.5.1.18). Catalysed by succinyl-diaminopimelate desuccinylase: dapE (EFS1_2602).
* L-Cystathionine => L-Homocysteine. L-Cystathionine + H2O <=> L-Homocysteine + Ammonia + Pyruvate (R01286, EC 4.4.1.13). Catalysed by cysteine-S-conjugate beta-lyase: metC (EFS1_0231); cysteine-S-conjugate beta-lyase: EFS1_0026, EFS1_2303.
* Carbamoyl phosphate + L-Ornithine => L-Citrulline. Carbamoyl phosphate + L-Ornithine <=> Orthophosphate + L-Citrulline (R01398, EC 2.1.3.3). Catalysed by ornithine carbamoyltransferase: EFS1_0100.
* Prephenate => Phenylpyruvate. Prephenate <=> Phenylpyruvate + H2O + CO2 (R01373, EC 4.2.1.51). Catalysed by prephenate dehydratase: pheA (EFS1_1324).
* Prephenate => 3-(4-Hydroxyphenyl)pyruvate. Prephenate + NAD+ <=> 3-(4-Hydroxyphenyl)pyruvate + CO2 + NADH + H+ (R01728, EC 1.3.1.12). Catalysed by prephenate dehydrogenase: tyrA (EFS1_1321).
* L-Arogenate => L-Phenylalanine. L-Arogenate <=> L-Phenylalanine + H2O + CO2 (R00691, EC 4.2.1.51). Catalysed by prephenate dehydratase: pheA.
* D-Ribose 5-phosphate => 5-Phospho-alpha-D-ribose 1-diphosphate. ATP + D-Ribose 5-phosphate <=> AMP + 5-Phospho-alpha-D-ribose 1-diphosphate (R01049, EC 2.7.6.1). Catalysed by ribose-phosphate pyrophosphokinase: prs-1 (EFS1_1735), prs-2 (EFS1_2587).
* Pyruvate => Oxaloacetate. ATP + Pyruvate + HCO3- <=> ADP + Orthophosphate + Oxaloacetate (R00344, EC 6.4.1.1). Catalysed by pyruvate carboxylase: EFS1_1981.
* L-Aspartate => L-Alanine. L-Aspartate <=> L-Alanine + CO2 (R00397, EC 4.1.1.12). Catalysed by aspartate 4-decarboxylase: asdA (EFS1_0865).
* L-Glutamate => L-Glutamine. ATP + L-Glutamate + Ammonia <=> ADP + Orthophosphate + L-Glutamine (R00253, EC 6.3.1.2). Catalysed by glutamine synthetase: glnA (EFS1_1760).
* L-Glutamine => L-Glutamate. 2 L-Glutamate + NADP+ <=> L-Glutamine + 2-Oxoglutarate + NADPH + H+ (R00114, EC 1.4.1.13). Catalysed by glutamate synthase (NADPH) small chain: EFS1_2038.
* Glycine <=> L-Serine. 5,10-Methylenetetrahydrofolate + Glycine + H2O <=> Tetrahydrofolate + L-Serine (R00945, EC 2.1.2.1). Catalysed by glycine hydroxymethyltransferase: glyA (EFS1_2030).
* L-Serine => Pyruvate. L-Serine <=> Pyruvate + Ammonia (R00220, EC 4.3.1.17). Catalysed by L-serine dehydratase: sdhB-1 (EFS1_0093), sdhA-1 (EFS1_0094), sdhB-2 (EFS1_2186), sdhA-2 (EFS1_2187).
* 2-Oxoglutarate <=> L-Glutamate. L-Alanine + 2-Oxoglutarate <=> Pyruvate + L-Glutamate (R00258, EC 2.6.1.2). Catalysed by alanine-synthesizing transaminase: aspC (EFS1_1132).
* (S)-1-Pyrroline-5-carboxylate => L-Proline. L-Proline + NAD+ <=> (S)-1-Pyrroline-5-carboxylate + NADH + H+ (R01248, EC 1.5.1.2). Catalysed by pyrroline-5-carboxylate reductase: proC-1, proC-2.
* O-Phospho-L-serine => L-Cysteine. O-Phospho-L-serine + Hydrogen sulfide <=> L-Cysteine + Orthophosphate (R07274, EC 2.5.1.47). Catalysed by cysteine synthase: cysM-1, cysM-2.
* L-Leucine <=> 4-Methyl-2-oxopentanoate. L-Leucine + 2-Oxoglutarate <=> 4-Methyl-2-oxopentanoate + L-Glutamate (R01090, EC 2.6.1.42). Catalysed by branched-chain amino acid aminotransferase: ilvE.

Modules complete in this genome
* Cysteine biosynthesis, serine => cysteine (M00021)
* Glycolysis, core module involving three-carbon compounds (M00002)
* PRPP biosynthesis, ribose-5P => PRPP (M00005)
* Lysine biosynthesis, acetyl-DAP pathway, aspartate => lysine (M00525)
* Proline biosynthesis, glutamate => proline (M00015)
* Threonine biosynthesis, aspartate => homoserine => threonine (M00018)
